One subsystem of P2_F9 (Mvgnu/glyclact), a genome-scale metabolic model of an organism or community that the file does not name: 8 reactions and 2 genes.
The model file names no subsystems; reactions are grouped by the subsystem or pathway that their identifiers have in BiGG, VMH, KEGG or MetaCyc, so a group may be only a fragment of its pathway.

- Ethanesulfonate + Flavin mononucleotide reduced C17H21N4O9P + O2 -> Acetaldehyde + FMN C17H19N4O9P + H2O + H+ + Sulfite in the cytosol. FMN dependent monooxygenase  ethanesulfonate, encoded by MMFFGEPD_02540.
- 3 H2O + Hydrogen sulfide + 3 NADP+ <-> 5 H+ + 3 NADPH + Sulfite in the cytosol. Sulfite reductase  NADPH2 (EC 1.8.1.2), encoded by MMFFGEPD_01558.
- Butanesulfonate + Flavin mononucleotide reduced C17H21N4O9P + O2 -> Butanal + FMN C17H19N4O9P + H2O + H+ + Sulfite in the cytosol. FMN dependent monooxygenase  butanesulfonate, encoded by MMFFGEPD_02540.
- Flavin mononucleotide reduced C17H21N4O9P + Hexanesulfonate + O2 -> FMN C17H19N4O9P + H2O + H+ + Hexanal + Sulfite in the cytosol. FMN dependent monooxygenase  hexanesulfonate, encoded by MMFFGEPD_02540.
- Flavin mononucleotide reduced C17H21N4O9P + O2 + Taurine -> Aminoacetaldehyde C2H5NO + FMN C17H19N4O9P + H2O + H+ + Sulfite in the cytosol. FMN dependent monooxygenase  taurine, encoded by MMFFGEPD_02540.
- Flavin mononucleotide reduced C17H21N4O9P + O2 + Sulfoacetate -> FMN C17H19N4O9P + Glyoxylate + H2O + H+ + Sulfite in the cytosol. FMN dependent monooxygenase  sulfoacetate, encoded by MMFFGEPD_02540.
- Flavin mononucleotide reduced C17H21N4O9P + Isethionate + O2 -> FMN C17H19N4O9P + Glycolaldehyde + H2O + H+ + Sulfite in the cytosol. FMN dependent monooxygenase  isethionate, encoded by MMFFGEPD_02540.
- Flavin mononucleotide reduced C17H21N4O9P + Methanesulfonate + O2 -> Formaldehyde + FMN C17H19N4O9P + H2O + H+ + Sulfite in the cytosol. FmnRD dependent monooxygenase  methanesulfonate, encoded by MMFFGEPD_02540.

Genes: MMFFGEPD_02540, MMFFGEPD_01558

Subsystem: Phosphate and sulfur